A KEGG organism pathway
Organism: Alcanivorax sp. NBRC 101098 (Prokaryotes > Bacteria > other Gammaproteobacteria > Alcanivorax)
Projected from a reference pathway through KEGG orthologs, so not all of it need apply to this organism.

Reaction sequence 1 (genes listed for only part of it)
(1) D-Erythrose 4-phosphate <=> 4-Phospho-D-erythronate. Reaction R01825. No gene is listed for this step.
(2) 4-Phospho-D-erythronate <=> 2-Oxo-3-hydroxy-4-phosphobutanoate. 4-Phospho-D-erythronate + NAD+ <=> 2-Oxo-3-hydroxy-4-phosphobutanoate + NADH + H+ (R04210, EC 1.1.1.290). Catalysed by erythronate-4-phosphate dehydrogenase: AS19_12460.
(3) 2-Oxo-3-hydroxy-4-phosphobutanoate <=> O-Phospho-4-hydroxy-L-threonine. O-Phospho-4-hydroxy-L-threonine + 2-Oxoglutarate <=> 2-Oxo-3-hydroxy-4-phosphobutanoate + L-Glutamate (R05085, EC 2.6.1.52). Catalysed by phosphoserine aminotransferase: AS19_18050.
(4) O-Phospho-4-hydroxy-L-threonine => 2-Amino-3-oxo-4-phosphonooxybutyrate. O-Phospho-4-hydroxy-L-threonine + NAD+ <=> 2-Amino-3-oxo-4-phosphonooxybutyrate + NADH + H+ (R05681, EC 1.1.1.262). Catalysed by 4-hydroxythreonine-4-phosphate dehydrogenase: AS19_21110.
(5) 2-Amino-3-oxo-4-phosphonooxybutyrate => 3-Amino-2-oxopropyl phosphate. 2-Amino-3-oxo-4-phosphonooxybutyrate <=> 3-Amino-2-oxopropyl phosphate + CO2 (R07406, EC 1.1.1.262). Catalysed by 4-hydroxythreonine-4-phosphate dehydrogenase: AS19_21110.
(6) 3-Amino-2-oxopropyl phosphate => Pyridoxine phosphate. 3-Amino-2-oxopropyl phosphate + 1-Deoxy-D-xylulose 5-phosphate <=> Pyridoxine phosphate + Orthophosphate + 2 H2O (R05838, EC 2.6.99.2). Catalysed by pyridoxine 5-phosphate synthase: AS19_16830.
(7) Pyridoxine phosphate => Pyridoxal phosphate. Pyridoxine phosphate + Oxygen <=> Hydrogen peroxide + Pyridoxal phosphate (R00278, EC 1.4.3.5). Catalysed by pyridoxamine 5'-phosphate oxidase: AS19_03120.

Further reactions
* O-Phospho-4-hydroxy-L-threonine => 4-Hydroxy-L-threonine. O-Phospho-4-hydroxy-L-threonine + H2O <=> 4-Hydroxy-L-threonine + Orthophosphate (R05086, EC 4.2.3.1). Catalysed by threonine synthase: AS19_08540.
* Pyridoxine <=> Pyridoxal. Pyridoxine + Oxygen <=> Pyridoxal + Hydrogen peroxide (R01711, EC 1.4.3.5). Catalysed by pyridoxamine 5'-phosphate oxidase: AS19_03120.
* Pyridoxamine phosphate => Pyridoxal phosphate. Pyridoxamine phosphate + H2O + Oxygen <=> Pyridoxal phosphate + Ammonia + Hydrogen peroxide (R00277, EC 1.4.3.5). Catalysed by pyridoxamine 5'-phosphate oxidase: AS19_03120.
* Pyridoxamine <=> Pyridoxal. Pyridoxamine + H2O + Oxygen <=> Pyridoxal + Ammonia + Hydrogen peroxide (R01710, EC 1.4.3.5). Catalysed by pyridoxamine 5'-phosphate oxidase: AS19_03120.

The pathway described above: Vitamin B6 metabolism - Alcanivorax sp. NBRC 101098
KEGG pathway aln00750
Class: Metabolism > Metabolism of cofactors and vitamins
